One subsystem of KBase model GCF_000961095.1, a genome-scale metabolic model of Paenibacillus beijingensis: 7 reactions and 21 genes.
The model file names no subsystems; reactions are grouped by the subsystem or pathway that their identifiers have in BiGG, VMH, KEGG or MetaCyc, so a group may be only a fragment of its pathway.

reaction | equation | compartment | EC | gene rule | PMID
dTTP:alpha-D-glucose-1-phosphate thymidylyltransferase | Glucose-1-phosphate + TTP <-> PPi + dTDPglucose | cytosol | 2.7.7.24 | VN24_RS01885 and VN24_RS01150 and VN24_RS08440 | -
dTDPglucose 4,6-hydro-lyase | dTDPglucose -> H2O + dTDP-4-oxo-6-deoxy-D-glucose | cytosol | 4.2.1.46 | VN24_RS08430 | -
dTDP-4-dehydro-6-deoxy-D-glucose 3,5-epimerase | dTDP-4-oxo-6-deoxy-D-glucose <-> dTDP-4-oxo-L-rhamnose | cytosol | 5.1.3.13 | VN24_RS08435 and VN24_RS05900 | -
dTDP-6-deoxy-L-mannose:NADP+ 4-oxidoreductase | NADP + dTDP-rhamnose <-> NADPH + H+ + dTDP-4-oxo-L-rhamnose | cytosol | 1.1.1.133 | VN24_RS08425 | -
1D-myo-Inositol 3-phosphate phosphohydrolase | H2O + Inositol 3-phosphate -> Phosphate + L-Inositol | cytosol | 3.1.3.25 | VN24_RS07105 and VN24_RS04780 | -
myo-Inositol:NAD+ 2-oxidoreductase | NAD + L-Inositol <-> NADH + H+ + 2-Inosose | cytosol | 1.1.1.18 | VN24_RS11935 and VN24_RS06565 and VN24_RS08645 and VN24_RS07070 and VN24_RS20455 and VN24_RS04440 and VN24_RS16845 | -
ATP:D-glucose 6-phosphotransferase | ATP + D-Glucose <-> ADP + H+ + D-glucose-6-phosphate | cytosol | 2.7.1.1, 2.7.1.2 | VN24_RS06690 and VN24_RS04370 and VN24_RS09220 and VN24_RS15060 and VN24_RS11145 | -

Genes: VN24_RS08435, VN24_RS05900, VN24_RS08430, VN24_RS11935, VN24_RS06565, VN24_RS08645, VN24_RS07070, VN24_RS20455, VN24_RS04440, VN24_RS16845, VN24_RS01885, VN24_RS01150, VN24_RS08440, VN24_RS07105, VN24_RS04780, VN24_RS06690, VN24_RS04370, VN24_RS09220, VN24_RS15060, VN24_RS11145, VN24_RS08425

Subsystem: Streptomycin biosynthesis